AGORA2 Lactobacillus reuteri ERR2221127: Glycerophospholipid metabolism (part 2 of 2)
Organism: Lactobacillus reuteri ERR2221127
162 reactions and 18 genes.
Reactions are grouped by the subsystem they have in other AGORA2 strains.

- CDP-1,2-dianteisoheptadecanoylglycerol (14-methyl-hexadecanoyl, anteiso-C17) + L-serine => CMP + H+ + Phosphatidylserine (14-methyl-hexadecanoyl, anteiso-C17) in the cytoplasm. anteisoheptadecanoyl-CDPdiacylglycerol-serine O-phosphatidyltransferase (EC 2.7.8.8), no gene assigned.
- H+ + Phosphatidylserine (14-methyl-hexadecanoyl, anteiso-C17) => CO2 + Phosphatidylethanolamine (14-methyl-hexadecanoyl, anteiso-C17) in the cytoplasm. anteisoheptadecanoyl-phosphatidylserine decarboxylase (EC 4.1.1.65), no gene assigned.
- Glycerol 3-phosphate + H+ + fa1coa,Iso-C14:0 CoA Isotetradecanoyl-CoA => 1-isotetradecanoyl-sn-glycerol 3-phosphate (12-methyl-tridecanoyl, iso-C14) + CoA in the cytoplasm. isotetradecanoyl-glycerol-3-phosphate O-acyltransferase (EC 2.3.1.15), encoded by ERR2221127.contigs.RAST.CDS.549 and ERR2221127.contigs.RAST.CDS.1918.
- 1-isotetradecanoyl-sn-glycerol 3-phosphate (12-methyl-tridecanoyl, iso-C14) + fa1coa,Iso-C14:0 CoA Isotetradecanoyl-CoA => CoA + H+ + 1,2-diisotetradecanoyl-sn-glycerol 3-phosphate (12-methyl-tridecanoyl, iso-C14) in the cytoplasm. isotetradecanoyl-1-acylglycerol-3-phosphate O-acyltransferase (EC 2.3.1.51), encoded by ERR2221127.contigs.RAST.CDS.2013.
- CTP + H+ + 1,2-diisotetradecanoyl-sn-glycerol 3-phosphate (12-methyl-tridecanoyl, iso-C14) => CDP-1,2-diisotetradecanoylglycerol (12-methyl-tridecanoyl, iso-C14) + Diphosphate in the cytoplasm. isotetradecanoyl-phosphatidate cytidylyltransferase (EC 2.7.7.41), encoded by ERR2221127.contigs.RAST.CDS.2004.
- CDP-1,2-diisotetradecanoylglycerol (12-methyl-tridecanoyl, iso-C14) + Glycerol 3-phosphate => CMP + H+ + Phosphatidylglycerophosphate (12-methyltridecanoyl, iso-C14) in the cytoplasm. isotetradecanoyl-CDPdiacylglycerolsn-glycerol-3-phosphate 3-phosphatidyltransferase (EC 2.7.8.5), encoded by ERR2221127.contigs.RAST.CDS.1756.
- H2O + Phosphatidylglycerophosphate (12-methyltridecanoyl, iso-C14) => Phosphatidylglycerol (12-methyltridecanoyl, iso-C14) + phosphate in the cytoplasm. isotetradecanoyl-Phosphatidylglycerophosphate phosphohydrolase (EC 3.1.3.27), encoded by ERR2221127.contigs.RAST.CDS.763.
- Glycerol 3-phosphate + H+ + fa3coa,Iso-C15:0 CoA Isopentadecanoyl-CoA => 1-isopentadecanoyl-sn-glycerol 3-phosphate (13-methyl-tetradecanoyl, iso-C15) + CoA in the cytoplasm. isopentadecanoyl-glycerol-3-phosphate O-acyltransferase (EC 2.3.1.15), encoded by ERR2221127.contigs.RAST.CDS.1918 and ERR2221127.contigs.RAST.CDS.549.
- 1-isopentadecanoyl-sn-glycerol 3-phosphate (13-methyl-tetradecanoyl, iso-C15) + fa3coa,Iso-C15:0 CoA Isopentadecanoyl-CoA => CoA + H+ + 1,2-diisopentadecanoyl-sn-glycerol 3-phosphate (13-methyl-tetradecanoyl, iso-C15) in the cytoplasm. isopentadecanoyl-1-acylglycerol-3-phosphate O-acyltransferase (EC 2.3.1.51), encoded by ERR2221127.contigs.RAST.CDS.2013.
- CTP + H+ + 1,2-diisopentadecanoyl-sn-glycerol 3-phosphate (13-methyl-tetradecanoyl, iso-C15) => CDP-1,2-diisopentadecanoylglycerol (13-methyl-tetradecanoyl, iso-C15) + Diphosphate in the cytoplasm. isopentadecanoyl-phosphatidate cytidylyltransferase (EC 2.7.7.41), encoded by ERR2221127.contigs.RAST.CDS.2004.
- CDP-1,2-diisopentadecanoylglycerol (13-methyl-tetradecanoyl, iso-C15) + Glycerol 3-phosphate => CMP + H+ + Phosphatidylglycerophosphate (13-methyltetradecanoyl, iso-C15) in the cytoplasm. isopentadecanoyl-CDPdiacylglycerolsn-glycerol-3-phosphate 3-phosphatidyltransferase (EC 2.7.8.5), encoded by ERR2221127.contigs.RAST.CDS.1756.
- H2O + Phosphatidylglycerophosphate (13-methyltetradecanoyl, iso-C15) => Phosphatidylglycerol (13-methyltetradecanoyl, iso-C15) + phosphate in the cytoplasm. isopentadecanoyl-Phosphatidylglycerophosphate phosphohydrolase (EC 3.1.3.27), encoded by ERR2221127.contigs.RAST.CDS.763.
- Glycerol 3-phosphate + H+ + fa6coa,Iso-C16:0 CoA Isohexadecanoyl-CoA => 1-isohexadecanoyl-sn-glycerol 3-phosphate (14-methyl-pentadecanoyl, iso-C16) + CoA in the cytoplasm. isohexadecanoyl-glycerol-3-phosphate O-acyltransferase (EC 2.3.1.15), encoded by ERR2221127.contigs.RAST.CDS.1918 and ERR2221127.contigs.RAST.CDS.549.
- 1-isohexadecanoyl-sn-glycerol 3-phosphate (14-methyl-pentadecanoyl, iso-C16) + fa6coa,Iso-C16:0 CoA Isohexadecanoyl-CoA => CoA + H+ + 1,2-diisohexadecanoyl-sn-glycerol 3-phosphate (14-methyl-pentadecanoyl, iso-C16) in the cytoplasm. isohexadecanoyl-1-acylglycerol-3-phosphate O-acyltransferase (EC 2.3.1.51), encoded by ERR2221127.contigs.RAST.CDS.2013.
- CTP + H+ + 1,2-diisohexadecanoyl-sn-glycerol 3-phosphate (14-methyl-pentadecanoyl, iso-C16) => CDP-1,2-diisohexadecanoylglycerol (14-methyl-pentadecanoyl, iso-C16) + Diphosphate in the cytoplasm. isohexadecanoyl-phosphatidate cytidylyltransferase (EC 2.7.7.41), encoded by ERR2221127.contigs.RAST.CDS.2004.
- CDP-1,2-diisohexadecanoylglycerol (14-methyl-pentadecanoyl, iso-C16) + Glycerol 3-phosphate => CMP + H+ + Phosphatidylglycerophosphate (14-methylpentadecanoyl, iso-C16) in the cytoplasm. isohexadecanoyl-CDPdiacylglycerolsn-glycerol-3-phosphate 3-phosphatidyltransferase (EC 2.7.8.5), encoded by ERR2221127.contigs.RAST.CDS.1756.
- H2O + Phosphatidylglycerophosphate (14-methylpentadecanoyl, iso-C16) => Phosphatidylglycerol (14-methylpentadecanoyl, iso-C16) + phosphate in the cytoplasm. isohexadecanoyl-Phosphatidylglycerophosphate phosphohydrolase (EC 3.1.3.27), encoded by ERR2221127.contigs.RAST.CDS.763.
- Glycerol 3-phosphate + fa11coa, Iso-C17:0 CoA Isoheptadecanoyl-CoA => 1-isoheptadecanoyl-sn-glycerol 3-phosphate (15-methyl-hexadecanoyl, iso-C17) + CoA in the cytoplasm. isoheptadecanoyl-glycerol-3-phosphate O-acyltransferase (EC 2.3.1.15), encoded by ERR2221127.contigs.RAST.CDS.549 and ERR2221127.contigs.RAST.CDS.1918.
- 1-isoheptadecanoyl-sn-glycerol 3-phosphate (15-methyl-hexadecanoyl, iso-C17) + fa11coa, Iso-C17:0 CoA Isoheptadecanoyl-CoA => CoA + 1,2-diisoheptadecanoyl-sn-glycerol 3-phosphate (15-methyl-hexadecanoyl, iso-C17) in the cytoplasm. isoheptadecanoyl-1-acylglycerol-3-phosphate O-acyltransferase (EC 2.3.1.51), encoded by ERR2221127.contigs.RAST.CDS.2013.
- CTP + H+ + 1,2-diisoheptadecanoyl-sn-glycerol 3-phosphate (15-methyl-hexadecanoyl, iso-C17) => CDP-1,2-diisoheptadecanoylglycerol (15-methyl-hexadecanoyl, iso-C17) + Diphosphate in the cytoplasm. isoheptadecanoyl-phosphatidate cytidylyltransferase (EC 2.7.7.41), encoded by ERR2221127.contigs.RAST.CDS.2004.
- CDP-1,2-diisoheptadecanoylglycerol (15-methyl-hexadecanoyl, iso-C17) + Glycerol 3-phosphate => CMP + H+ + Phosphatidylglycerophosphate (15-methyl-hexadecanoyl, iso-C17) in the cytoplasm. isoheptadecanoyl-CDPdiacylglycerolsn-glycerol-3-phosphate 3-phosphatidyltransferase (EC 2.7.8.5), encoded by ERR2221127.contigs.RAST.CDS.1756.
- H2O + Phosphatidylglycerophosphate (15-methyl-hexadecanoyl, iso-C17) => Phosphatidylglycerol (15-methyl-hexadecanoyl, iso-C17) + phosphate in the cytoplasm. isoheptadecanoyl-Phosphatidylglycerophosphate phosphohydrolase (EC 3.1.3.27), encoded by ERR2221127.contigs.RAST.CDS.763.
- CDP-1,2-diisoheptadecanoylglycerol (15-methyl-hexadecanoyl, iso-C17) + L-serine => CMP + H+ + Phosphatidylserine (15-methyl-hexadecanoyl, iso-C17) in the cytoplasm. isoheptadecanoyl-CDPdiacylglycerol-serine O-phosphatidyltransferase (EC 2.7.8.8), no gene assigned.
- H+ + Phosphatidylserine (15-methyl-hexadecanoyl, iso-C17) => CO2 + Phosphatidylethanolamine (15-methyl-hexadecanoyl, iso-C17) in the cytoplasm. isoheptadecanoyl-phosphatidylserine decarboxylase (EC 4.1.1.65), no gene assigned.
- CTP + Glycerol 3-phosphate + H+ => CDPglycerol + Diphosphate in the cytoplasm. glycerol-3-phosphate cytidylyltransferase (EC 2.7.7.39), no gene assigned.
- Glycerol 3-phosphate + NAD+ <=> Dihydroxyacetone phosphate + H+ + NADH in the cytoplasm. Glycerol-3-Phosphate Dehydrogenase (NAD) (EC 1.1.1.94), encoded by ERR2221127.contigs.RAST.CDS.1555.
- Dihydroxyacetone phosphate + H2O => glycerone + phosphate in the cytoplasm. Alkaline Phosphatase (EC 3.1.3.1), encoded by ERR2221127.contigs.RAST.CDS.1420.
- Glycerol 3-phosphate + NADP+ => Dihydroxyacetone phosphate + H+ + NADPH in the cytoplasm. glycerol-3-phosphate dehydrogenase (NADP) (EC 1.1.1.94), encoded by ERR2221127.contigs.RAST.CDS.1555.
- Acetyl-CoA + H2O + 2,3,4,5-Tetrahydrodipicolinate <=> N Acetyl L 2 amino 6 oxopimelate + CoA in the cytoplasm. apolipoprotein N acyl transferase (EC 2.3.1.-), encoded by ERR2221127.contigs.RAST.CDS.2068.
- 1,2-Diacyl-sn-glycerol (didodecanoyl, n-C12:0) + ATP => ADP + H+ + 1,2-didodecanoyl-sn-glycerol 3-phosphate in the cytoplasm. diacylglycerol kinase (n-C12:0) (EC 2.7.1.107), encoded by ERR2221127.contigs.RAST.CDS.1961.
- 1,2-Diacyl-sn-glycerol (ditetradecanoyl, n-C14:0) + ATP => ADP + H+ + 1,2-ditetradecanoyl-sn-glycerol 3-phosphate in the cytoplasm. diacylglycerol kinase (n-C14:0) (EC 2.7.1.107), encoded by ERR2221127.contigs.RAST.CDS.1961.
- 1,2-Diacyl-sn-glycerol (ditetradec-7-enoyl, n-C14:1) + ATP => ADP + H+ + 1,2-ditetradec-7-enoyl-sn-glycerol 3-phosphate in the cytoplasm. diacylglycerol kinase (n-C14:1) (EC 2.7.1.107), encoded by ERR2221127.contigs.RAST.CDS.1961.
- 1,2-Diacyl-sn-glycerol (dihexadecanoyl, n-C16:0) + ATP => ADP + H+ + 1,2-dihexadecanoyl-sn-glycerol 3-phosphate in the cytoplasm. diacylglycerol kinase (n-C16:0) (EC 2.7.1.107), encoded by ERR2221127.contigs.RAST.CDS.1961.
- 1,2-Diacyl-sn-glycerol (dihexadec-9-enoyl, n-C16:1) + ATP => ADP + H+ + 1,2-dihexadec-9-enoyl-sn-glycerol 3-phosphate in the cytoplasm. diacylglycerol kinase (n-C16:1) (EC 2.7.1.107), encoded by ERR2221127.contigs.RAST.CDS.1961.
- 1,2-Diacyl-sn-glycerol (dioctadecanoyl, n-C18:0) + ATP => ADP + H+ + 1,2-dioctadecanoyl-sn-glycerol 3-phosphate in the cytoplasm. diacylglycerol kinase (n-C18:0) (EC 2.7.1.107), encoded by ERR2221127.contigs.RAST.CDS.1961.
- 1,2-Diacyl-sn-glycerol (dioctadec-11-enoyl, n-C18:1) + ATP => ADP + H+ + 1,2-dioctadec-11-enoyl-sn-glycerol 3-phosphate in the cytoplasm. diacylglycerol kinase (n-C18:1) (EC 2.7.1.107), encoded by ERR2221127.contigs.RAST.CDS.1961.
- sn-Glycero-3-phosphocholine + H2O => Choline + Glycerol 3-phosphate + H+ in the cytoplasm. Glycerophosphodiester Phosphodiesterase (Glycerophosphocholine) (EC 3.1.4.2, 3.1.4.46), encoded by ERR2221127.contigs.RAST.CDS.851 or ERR2221127.contigs.RAST.CDS.850.
- 1,2-Dianteisoheptadecanoyl-sn-glycerol + ATP => ADP + H+ + 1,2-dianteisoheptadecanoyl-sn-glycerol 3-phosphate (14-methyl-hexadecanoyl, anteiso-C17) in the cytoplasm. anteisoheptadecanoyl-Diacylglycerol kinase (EC 2.7.1.107), encoded by ERR2221127.contigs.RAST.CDS.1961.
- 1,2-Dianteisopentadecanoyl-sn-glycerol + ATP => ADP + H+ + 1,2-dianteisopentadecanoyl-sn-glycerol 3-phosphate (12-methyl-tetradecanoyl, anteiso-C15) in the cytoplasm. anteisopentadecanoyl-Diacylglycerol kinase (EC 2.7.1.107), encoded by ERR2221127.contigs.RAST.CDS.1961.
- 1,2-Diisoheptadecanoyl-sn-glycerol + ATP => ADP + H+ + 1,2-diisoheptadecanoyl-sn-glycerol 3-phosphate (15-methyl-hexadecanoyl, iso-C17) in the cytoplasm. isoheptadecanoyl-Diacylglycerol kinase (EC 2.7.1.107), encoded by ERR2221127.contigs.RAST.CDS.1961.
- 1,2-Diisohexadecanoyl-sn-glycerol + ATP => ADP + H+ + 1,2-diisohexadecanoyl-sn-glycerol 3-phosphate (14-methyl-pentadecanoyl, iso-C16) in the cytoplasm. isohexadecanoyl-Diacylglycerol kinase (EC 2.7.1.107), encoded by ERR2221127.contigs.RAST.CDS.1961.
- 1,2-Diisopentadecanoyl-sn-glycerol + ATP => ADP + H+ + 1,2-diisopentadecanoyl-sn-glycerol 3-phosphate (13-methyl-tetradecanoyl, iso-C15) in the cytoplasm. isopentadecanoyl-Diacylglycerol kinase (EC 2.7.1.107), encoded by ERR2221127.contigs.RAST.CDS.1961.
- 1,2-Diisotetradecanoyl-sn-glycerol + ATP => ADP + H+ + 1,2-diisotetradecanoyl-sn-glycerol 3-phosphate (12-methyl-tridecanoyl, iso-C14) in the cytoplasm. isotetradecanoyl-Diacylglycerol kinase (EC 2.7.1.107), encoded by ERR2221127.contigs.RAST.CDS.1961.
- 1-Acyl-sn-glycero-3-phosphoethanolamine (n-C12:0) + H2O => laurate + sn-Glycero-3-phosphoethanolamine + H+ in the cytoplasm. Lysophospholipase L1 (2-acylglycerophosphoethanolamine, n-C12:0) (EC 3.1.1.5), encoded by ERR2221127.contigs.RAST.CDS.1391.
- sn-Glycero-3-phosphoethanolamine + H2O => Ethanolamine + Glycerol 3-phosphate + H+ in the cytoplasm. Glycerophosphodiester phosphodiesterase (Glycerophosphoethanolamine) (EC 3.1.4.46), encoded by ERR2221127.contigs.RAST.CDS.850 or ERR2221127.contigs.RAST.CDS.851.
- 1-Acyl-sn-glycero-3-phosphoethanolamine (n-C14:0) + H2O => sn-Glycero-3-phosphoethanolamine + H+ + tetradecanoate (n-C14:0) in the cytoplasm. Lysophospholipase L1 (2-acylglycerophosphoethanolamine, n-C14:0) (EC 3.1.1.5), encoded by ERR2221127.contigs.RAST.CDS.1391.
- 1-Acyl-sn-glycero-3-phosphoethanolamine (n-C14:1) + H2O => sn-Glycero-3-phosphoethanolamine + H+ + tetradecenoate (n-C14:1) in the cytoplasm. Lysophospholipase L1 (2-acylglycerophosphoethanolamine, n-C14:1) (EC 3.1.1.5), encoded by ERR2221127.contigs.RAST.CDS.1391.
- 1-Acyl-sn-glycero-3-phosphoethanolamine (n-C16:0) + H2O => sn-Glycero-3-phosphoethanolamine + H+ + Hexadecanoate (n-C16:0) in the cytoplasm. Lysophospholipase L1 (2-acylglycerophosphoethanolamine, n-C16:0) (EC 3.1.1.5), encoded by ERR2221127.contigs.RAST.CDS.1391.
- 1-Acyl-sn-glycero-3-phosphoethanolamine (n-C16:1) + H2O => sn-Glycero-3-phosphoethanolamine + H+ + Hexadecenoate (n-C16:1) in the cytoplasm. Lysophospholipase L1 (2-acylglycerophosphoethanolamine, n-C16:1) (EC 3.1.1.5), encoded by ERR2221127.contigs.RAST.CDS.1391.
- 1-Acyl-sn-glycero-3-phosphoethanolamine (n-C18:0) + H2O => sn-Glycero-3-phosphoethanolamine + H+ + octadecanoate (n-C18:0) in the cytoplasm. Lysophospholipase L1 (2-acylglycerophosphoethanolamine, n-C18:0) (EC 3.1.1.5), encoded by ERR2221127.contigs.RAST.CDS.1391.
- 1-Acyl-sn-glycero-3-phosphoethanolamine (n-C18:1) + H2O => sn-Glycero-3-phosphoethanolamine + H+ + octadecenoate (n-C18:1) in the cytoplasm. Lysophospholipase L1 (2-acylglycerophosphoethanolamine, n-C18:1) (EC 3.1.1.5), encoded by ERR2221127.contigs.RAST.CDS.1391.
- 1-Acyl-sn-glycero-3-phosphoglycerol (n-C12:0) + H2O => laurate + Glycerophosphoglycerol + H+ in the cytoplasm. Lysophospholipase L1 (2-acylglycerophosphoglycerol, n-C12:0) (EC 3.1.1.5), encoded by ERR2221127.contigs.RAST.CDS.1391.
- Glycerophosphoglycerol + H2O => Glycerol 3-phosphate + Glycerol + H+ in the cytoplasm. Glycerophosphodiester phosphodiesterase (Glycerophosphoglycerol) (EC 3.1.4.46), encoded by ERR2221127.contigs.RAST.CDS.851 or ERR2221127.contigs.RAST.CDS.850.
- 1-Acyl-sn-glycero-3-phosphoglycerol (n-C14:0) + H2O => Glycerophosphoglycerol + H+ + tetradecanoate (n-C14:0) in the cytoplasm. Lysophospholipase L1 (2-acylglycerophosphoglycerol, n-C14:0) (EC 3.1.1.5), encoded by ERR2221127.contigs.RAST.CDS.1391.
- 1-Acyl-sn-glycero-3-phosphoglycerol (n-C14:1) + H2O => Glycerophosphoglycerol + H+ + tetradecenoate (n-C14:1) in the cytoplasm. Lysophospholipase L1 (2-acylglycerophosphoglycerol, n-C14:1) (EC 3.1.1.5), encoded by ERR2221127.contigs.RAST.CDS.1391.
- 1-Acyl-sn-glycero-3-phosphoglycerol (n-C16:0) + H2O => Glycerophosphoglycerol + H+ + Hexadecanoate (n-C16:0) in the cytoplasm. Lysophospholipase L1 (2-acylglycerophosphoglycerol, n-C16:0) (EC 3.1.1.5), encoded by ERR2221127.contigs.RAST.CDS.1391.
- 1-Acyl-sn-glycero-3-phosphoglycerol (n-C16:1) + H2O => Glycerophosphoglycerol + H+ + Hexadecenoate (n-C16:1) in the cytoplasm. Lysophospholipase L1 (2-acylglycerophosphoglycerol, n-C16:1) (EC 3.1.1.5), encoded by ERR2221127.contigs.RAST.CDS.1391.
- 1-Acyl-sn-glycero-3-phosphoglycerol (n-C18:0) + H2O => Glycerophosphoglycerol + H+ + octadecanoate (n-C18:0) in the cytoplasm. Lysophospholipase L1 (2-acylglycerophosphoglycerol, n-C18:0) (EC 3.1.1.5), encoded by ERR2221127.contigs.RAST.CDS.1391.
- 1-Acyl-sn-glycero-3-phosphoglycerol (n-C18:1) + H2O => Glycerophosphoglycerol + H+ + octadecenoate (n-C18:1) in the cytoplasm. Lysophospholipase L1 (2-acylglycerophosphoglycerol, n-C18:1) (EC 3.1.1.5), encoded by ERR2221127.contigs.RAST.CDS.1391.
- 2-dodecanoyl-sn-glycerol 3-phosphate + H2O => laurate + Glycerol 3-phosphate + 2 H+ in the cytoplasm. Lysophospholipase L2 (2-acylglycerophosphotidate, n-C12:0) (EC 3.1.1.5), encoded by ERR2221127.contigs.RAST.CDS.1391.
- 2-tetradecanoyl-sn-glycerol 3-phosphate + H2O => Glycerol 3-phosphate + 2 H+ + tetradecanoate (n-C14:0) in the cytoplasm. Lysophospholipase L2 (2-acylglycerophosphotidate, n-C14:0) (EC 3.1.1.5), encoded by ERR2221127.contigs.RAST.CDS.1391.
- 2-tetradec-7-enoyl-sn-glycerol 3-phosphate + H2O => Glycerol 3-phosphate + 2 H+ + tetradecenoate (n-C14:1) in the cytoplasm. Lysophospholipase L2 (2-acylglycerophosphotidate, n-C14:1) (EC 3.1.1.5), encoded by ERR2221127.contigs.RAST.CDS.1391.
- 2-hexadecanoyl-sn-glycerol 3-phosphate + H2O => Glycerol 3-phosphate + 2 H+ + Hexadecanoate (n-C16:0) in the cytoplasm. Lysophospholipase L2 (2-acylglycerophosphotidate, n-C16:0) (EC 3.1.1.5), encoded by ERR2221127.contigs.RAST.CDS.1391.
- 2-hexadec-9-enoyl-sn-glycerol 3-phosphate + H2O => Glycerol 3-phosphate + 2 H+ + Hexadecenoate (n-C16:1) in the cytoplasm. Lysophospholipase L2 (2-acylglycerophosphotidate, n-C16:1) (EC 3.1.1.5), encoded by ERR2221127.contigs.RAST.CDS.1391.
- 2-octadecanoyl-sn-glycerol 3-phosphate + H2O => Glycerol 3-phosphate + 2 H+ + octadecanoate (n-C18:0) in the cytoplasm. Lysophospholipase L2 (2-acylglycerophosphotidate, n-C18:0) (EC 3.1.1.5), encoded by ERR2221127.contigs.RAST.CDS.1391.
- 2-octadec-11-enoyl-sn-glycerol 3-phosphate + H2O => Glycerol 3-phosphate + 2 H+ + octadecenoate (n-C18:1) in the cytoplasm. Lysophospholipase L2 (2-acylglycerophosphotidate, n-C18:1) (EC 3.1.1.5), encoded by ERR2221127.contigs.RAST.CDS.1391.
- 2-Acyl-sn-glycero-3-phosphoethanolamine (n-C12:0) + H2O => laurate + sn-Glycero-3-phosphoethanolamine + H+ in the cytoplasm. Lysophospholipase L2 (2-acylglycerophosphoethanolamine, n-C12:0) (EC 3.1.1.5), encoded by ERR2221127.contigs.RAST.CDS.1391.
- 2-Acyl-sn-glycero-3-phosphoethanolamine (n-C14:0) + H2O => sn-Glycero-3-phosphoethanolamine + H+ + tetradecanoate (n-C14:0) in the cytoplasm. Lysophospholipase L2 (2-acylglycerophosphoethanolamine, n-C14:0) (EC 3.1.1.5), encoded by ERR2221127.contigs.RAST.CDS.1391.
- 2-Acyl-sn-glycero-3-phosphoethanolamine (n-C14:1) + H2O => sn-Glycero-3-phosphoethanolamine + H+ + tetradecenoate (n-C14:1) in the cytoplasm. Lysophospholipase L2 (2-acylglycerophosphoethanolamine, n-C14:1) (EC 3.1.1.5), encoded by ERR2221127.contigs.RAST.CDS.1391.
- 2-Acyl-sn-glycero-3-phosphoethanolamine (n-C16:0) + H2O => sn-Glycero-3-phosphoethanolamine + H+ + Hexadecanoate (n-C16:0) in the cytoplasm. Lysophospholipase L2 (2-acylglycerophosphoethanolamine, n-C16:0) (EC 3.1.1.5), encoded by ERR2221127.contigs.RAST.CDS.1391.
- 2-Acyl-sn-glycero-3-phosphoethanolamine (n-C16:1) + H2O => sn-Glycero-3-phosphoethanolamine + H+ + Hexadecenoate (n-C16:1) in the cytoplasm. Lysophospholipase L2 (2-acylglycerophosphoethanolamine, n-C16:1) (EC 3.1.1.5), encoded by ERR2221127.contigs.RAST.CDS.1391.
- 2-Acyl-sn-glycero-3-phosphoethanolamine (n-C18:0) + H2O => sn-Glycero-3-phosphoethanolamine + H+ + octadecanoate (n-C18:0) in the cytoplasm. Lysophospholipase L2 (2-acylglycerophosphoethanolamine, n-C18:0) (EC 3.1.1.5), encoded by ERR2221127.contigs.RAST.CDS.1391.
- 2-Acyl-sn-glycero-3-phosphoethanolamine (n-C18:1) + H2O => sn-Glycero-3-phosphoethanolamine + H+ + octadecenoate (n-C18:1) in the cytoplasm. Lysophospholipase L2 (2-acylglycerophosphoethanolamine, n-C18:1) (EC 3.1.1.5), encoded by ERR2221127.contigs.RAST.CDS.1391.
- 2-Acyl-sn-glycero-3-phosphoglycerol (n-C12:0) + H2O => laurate + Glycerophosphoglycerol + H+ in the cytoplasm. Lysophospholipase L2 (2-acylglycerophosphoglycerol, n-C12:0) (EC 3.1.1.5), encoded by ERR2221127.contigs.RAST.CDS.1391.
- 2-Acyl-sn-glycero-3-phosphoglycerol (n-C14:0) + H2O => Glycerophosphoglycerol + H+ + tetradecanoate (n-C14:0) in the cytoplasm. Lysophospholipase L2 (2-acylglycerophosphoglycerol, n-C14:0) (EC 3.1.1.5), encoded by ERR2221127.contigs.RAST.CDS.1391.
- 2-Acyl-sn-glycero-3-phosphoglycerol (n-C14:1) + H2O => Glycerophosphoglycerol + H+ + tetradecenoate (n-C14:1) in the cytoplasm. Lysophospholipase L2 (2-acylglycerophosphoglycerol, n-C14:1) (EC 3.1.1.5), encoded by ERR2221127.contigs.RAST.CDS.1391.
- 2-Acyl-sn-glycero-3-phosphoglycerol (n-C16:0) + H2O => Glycerophosphoglycerol + H+ + Hexadecanoate (n-C16:0) in the cytoplasm. Lysophospholipase L2 (2-acylglycerophosphoglycerol, n-C16:0) (EC 3.1.1.5), encoded by ERR2221127.contigs.RAST.CDS.1391.
- 2-Acyl-sn-glycero-3-phosphoglycerol (n-C16:1) + H2O => Glycerophosphoglycerol + H+ + Hexadecenoate (n-C16:1) in the cytoplasm. Lysophospholipase L2 (2-acylglycerophosphoglycerol, n-C16:1) (EC 3.1.1.5), encoded by ERR2221127.contigs.RAST.CDS.1391.
- 2-Acyl-sn-glycero-3-phosphoglycerol (n-C18:0) + H2O => Glycerophosphoglycerol + H+ + octadecanoate (n-C18:0) in the cytoplasm. Lysophospholipase L2 (2-acylglycerophosphoglycerol, n-C18:0) (EC 3.1.1.5), encoded by ERR2221127.contigs.RAST.CDS.1391.
- 2-Acyl-sn-glycero-3-phosphoglycerol (n-C18:1) + H2O => Glycerophosphoglycerol + H+ + octadecenoate (n-C18:1) in the cytoplasm. Lysophospholipase L2 (2-acylglycerophosphoglycerol, n-C18:1) (EC 3.1.1.5), encoded by ERR2221127.contigs.RAST.CDS.1391.